Path2Models BMID000000140507: Pantothenate and CoA biosynthesis
Organism: Listeria monocytogenes serotype 4b (strain F2365)
19 reactions and 18 genes.
The model assigns no subsystems; reactions are grouped by the KEGG pathway of their KEGG reaction, so a group may be only a fragment of its pathway. Arrows are two-way because the pipeline did not curate directions.

reaction | equation | compartment | EC | gene rule | PMID
MNXR392_i: pyruvate:pyruvate acetaldehydetransferase (decarboxylating) | H(+) + 2 pyruvate ⇌ CO(2) + 2-acetyllactate | intracellular | 2.2.1.6, 4.1.3.18 | LMOf2365_2007 or LMOf2365_2008 or LMOf2365_2030 | -
MNXR3145_i: 2,3-Dihydroxy-3-methylbutanoate:NADP+ oxidoreductase (isomerizing) | H(+) + 2-acetyllactate + NADPH ⇌ NADP(+) + 2,3-dihydroxy-3-methylbutanoate | intracellular | 1.1.1.86 | LMOf2365_2009 | -
MNXR1535_i: 2,3-Dihydroxy-3-methylbutanoate hydro-lyase | 2,3-dihydroxy-3-methylbutanoate ⇌ H2O + 3-methyl-2-oxobutanoate | intracellular | 4.2.1.9 | LMOf2365_2006 | -
MNXR32586_i: L-Valine:2-oxoglutarate aminotransferase | 3-methyl-2-oxobutanoate + L-glutamate ⇌ L-valine zwitterion + 2-oxoglutarate | intracellular | 2.6.1.42, 2.6.1.6 | LMOf2365_0999 | -
MNXR3626_i: 5,10-Methylenetetrahydrofolate:3-methyl-2-oxobutanoate hydroxymethyltransferase | (6R)-5,10-methylenetetrahydrofolate + H2O + 3-methyl-2-oxobutanoate ⇌ (6S)-5,6,7,8-tetrahydrofolate + 2-dehydropantoate | intracellular | 2.1.2.11 | LMOf2365_1931 | -
MNXR1788_i: (R)-Pantoate:NADP+ 2-oxidoreductase | H(+) + NADPH + 2-dehydropantoate ⇌ NADP(+) + (R)-pantoate | intracellular | 1.1.1.169 | LMOf2365_2077 | -
MNXR4088_i: (R)-Pantoate:beta-alanine ligase (AMP-forming) | H(+) + diphosphate(3-) + AMP + (R)-pantothenate ⇌ beta-alanine zwitterion + ATP + (R)-pantoate | intracellular | 6.3.2.1 | LMOf2365_1930 | -
MNXR855_i: L-aspartate 1-carboxy-lyase (beta-alanine-forming) | H(+) + L-aspartate(1-) ⇌ CO(2) + beta-alanine zwitterion | intracellular | 4.1.1.11, 4.1.1.15 | LMOf2365_2334 or LMOf2365_2405 or LMOf2365_1929 | -
MNXR6078_i: Pantothenate amidohydrolase | H2O + (R)-pantothenate ⇌ beta-alanine zwitterion + (R)-pantoate | intracellular | 3.5.1.22 | LMOf2365_1930 | -
MNXR4382_i: N-[(R)-4'-Phosphopantothenoyl]-L-cysteine carboxy-lyase | H(+) + N-[(R)-4-phosphonatopantothenoyl]-L-cysteinate ⇌ CO(2) + D-pantetheine 4'-phosphate | intracellular | 4.1.1.36 | LMOf2365_1853 | -
MNXR5843_i: ATP:pantothenate 4'-phosphotransferase | H(+) + D-pantetheine 4'-phosphate + ADP ⇌ pantetheine + ATP | intracellular | 2.7.1.33, 2.7.1.34 | LMOf2365_0232 or LMOf2365_0944 | -
MNXR4514_i: ATP:pantetheine-4'-phosphate adenylyltransferase | H(+) + ATP + D-pantetheine 4'-phosphate ⇌ diphosphate(3-) + 3'-dephospho-CoA(2-) | intracellular | 2.7.7.3 | LMOf2365_2083 | -
MNXR1772_i: ATP:dephospho-CoA 3'-phosphotransferase | H(+) + CoA + ADP ⇌ ATP + 3'-dephospho-CoA(2-) | intracellular | 2.7.1.24 | LMOf2365_1585 | -
MNXR1773_i: Dephospho-CoA nucleotidohydrolase | H2O + 3'-dephospho-CoA(2-) ⇌ 2 H(+) + AMP + D-pantetheine 4'-phosphate | intracellular | 3.6.1.9 | LMOf2365_2083 | -
MNXR4401_i: (R)-4'-Phosphopantothenate:L-cysteine ligase | H(+) + diphosphate(3-) + AMP + N-[(R)-4-phosphonatopantothenoyl]-L-cysteinate ⇌ ATP + (R)-4'-phosphopantothenate + L-cysteine zwitterion | intracellular | 6.3.2.5 | LMOf2365_1853 | -
MNXR4400_i: (R)-4'-Phosphopantothenate:L-cysteine ligase | (R)-4'-phosphopantothenate + L-cysteine zwitterion + CTP(3-) ⇌ H(+) + diphosphate(3-) + CMP + N-[(R)-4-phosphonatopantothenoyl]-L-cysteinate | intracellular | 6.3.2.5 | LMOf2365_1853 | -
MNXR15661_i: ATP:pantothenate 4'-phosphotransferase | H(+) + N-[(R)-4-phosphonatopantothenoyl]-L-cysteinate + ADP ⇌ ATP + N-[(R)-pantothenoyl]-L-cysteinate | intracellular | 2.7.1.33 | LMOf2365_0232 or LMOf2365_0944 | -
MNXR4362_i: ATP:pantothenate 4'-phosphotransferase | H(+) + (R)-4'-phosphopantothenate + ADP ⇌ ATP + (R)-pantothenate | intracellular | 2.7.1.33 | LMOf2365_0232 or LMOf2365_0944 | -
MNXR35618_i: CoA:apo-[acyl-carrier-protein] pantetheinephosphotransferase | CoA + apo-[acyl-carrier protein] ⇌ adenosine 3',5'-bisphosphate + holo-[acyl-carrier protein] | intracellular | 2.7.8.-, 2.7.8.7 | LMOf2365_0904 | -

Genes: LMOf2365_0999, LMOf2365_2006, LMOf2365_2007, LMOf2365_2008, LMOf2365_2030, LMOf2365_1930, LMOf2365_2334, LMOf2365_2405, LMOf2365_1929, LMOf2365_1585, LMOf2365_0904, LMOf2365_0232, LMOf2365_0944, LMOf2365_1853, LMOf2365_2077, LMOf2365_1931, LMOf2365_2009, LMOf2365_2083